AGORA2 Enterococcus faecium E1590: Folate metabolism
Organism: Enterococcus faecium E1590
11 reactions and 12 genes.

1. Meso-diaminopimelate D-dehydrogenase (DAPMDH), EC 1.4.1.16
   meso-2,6-Diaminoheptanedioate + H2O + NADP+ <-> H+ + L-2-Amino-6-oxopimelate + NADPH + Ammonium  (cytosol)
   Genes: 1138901.3.975.peg

2. dihydrofolate synthase (DHFS), EC 6.3.2.12
   ATP + Dihydropteroate + L-glutamate -> ADP + 7,8-Dihydrofolate + H+ + phosphate  (cytosol)
   Genes: 1138901.3.2785_11_19.peg

3. dihydrofolate reductase (DHFOR2), EC 1.5.1.3
   7,8-Dihydrofolate + NADP+ <-> Folate + NADPH  (cytosol)
   Genes: OIE_RS09180 or OIE_RS12125 or OIE_RS08845

4. Dihydrofolate Reductase (DHFR), EC 1.5.1.3
   7,8-Dihydrofolate + H+ + NADPH <-> NADP+ + 5,6,7,8-Tetrahydrofolate  (cytosol)
   Genes: 1138901.3.1095_12.peg or 1138901.3.459_12.peg or 1138901.3.527_12.peg

5. TetrahydrofolateL-glutamate gamma-ligase (ADP-forming) (FPGS_tm), EC 6.3.2.17
   ATP + L-glutamate + 5,6,7,8-Tetrahydrofolate -> ADP + H+ + phosphate + Tetrahydrofolyl-[Glu](2)  (cytosol)
   Genes: 1138901.3.2785_11_19.peg

6. Formate-Tetrahydrofolate Ligase (FTHFL), EC 6.3.2.17
   ATP + Formate + 5,6,7,8-Tetrahydrofolate -> 10-Formyltetrahydrofolate + ADP + phosphate  (cytosol)
   Genes: OIE_RS13180

7. Folylpolyglutamate Synthetase (10Fthf) (FPGS7), EC 6.3.2.17
   10-Formyltetrahydrofolate + ATP + 4 L-glutamate -> 10-formyltetrahydrofolate-[Glu](5) + ADP + 3 H2O + H+ + phosphate  (cytosol)
   Genes: OIE_RS20270 and OIE_RS20270

8. Methenyltetrahydrofolate Cyclohydrolase (MTHFC), EC 3.5.4.9
   H2O + 5,10-Methenyltetrahydrofolate <-> 10-Formyltetrahydrofolate + H+  (cytosol)
   Genes: OIE_RS13180 or (OIE_RS07465 and OIE_RS07465)

9. 5-Formethyltetrahydrofolate Cyclo-Ligase (FTHFCL), EC 6.3.3.2
   5-formyltetrahydrofolate(2-) + ATP -> ADP + 5,10-Methenyltetrahydrofolate + phosphate  (cytosol)
   Genes: OIE_RS08820

10. Methylenetetrahydrofolate Dehydrogenase (NADP) (MTHFD), EC 1.5.1.5
   5,10-Methylenetetrahydrofolate + NADP+ <-> 5,10-Methenyltetrahydrofolate + NADPH  (cytosol)
   Genes: OIE_RS07465 and OIE_RS07465

11. methylenetetrahydrofolate reductase NADPH2 (METFR), EC 1.5.1.20
   5-Methyltetrahydrofolate + NADP+ <-> 2 H+ + 5,10-Methylenetetrahydrofolate + NADPH  (cytosol)